No description (dengxiao01/model_contorl): myo-inositol degradation II
Organism: Thermotoga maritima MSB8
4 reactions and 4 genes.
The model file names no subsystems; reactions are grouped by the subsystem or pathway that their identifiers have in BiGG, VMH, KEGG or MetaCyc, so a group may be only a fragment of its pathway.

reaction | equation | compartment | EC | gene rule | PMID
mnxr118636 | 5-dehydro-L-gluconate + H(+) <=> 3-dehydro-scyllo-inosose + H2O | generic compartment 1 | 3.7.1.- | iolN;TM_0413 | -
mnxr118635 | NADH + 3-dehydro-scyllo-inosose + H(+) <=> scyllo-inosose + NAD(+) | generic compartment 1 | 1.1.1.- | iolM;TM_0412 | -
mnxr118637 | 5-dehydro-L-gluconate <=> keto-D-tagaturonate | generic compartment 1 | - | iolO;TM_0416 | -
mnxr118639 | keto-D-tagaturonate <=> keto-D-fructuronate | generic compartment 1 | 5.1.2.7 | uxaE;TM_0440;Tmari_0437 | -

Genes: iolM;TM_0412, iolN;TM_0413, iolO;TM_0416, uxaE;TM_0440;Tmari_0437